One subsystem of bg11-EX_photon_e478.046-treatment_4h_36Context_Model (extrevaro/e-merlin), a genome-scale metabolic model of an organism or community that the file does not name: 10 reactions and 2 genes.
The model file names no subsystems; reactions are grouped by the subsystem or pathway that their identifiers have in BiGG, VMH, KEGG or MetaCyc, so a group may be only a fragment of its pathway.

1. UDP-6-sulfo-6-deoxyglucose sulfohydrolase, EC 3.13.1.1
   H+ + UDPglucose + Sulfite → H2O + UDP-6-sulfoquinovose  (cytosol)
   Genes: SGL_RS04850

2. Sulfoquinovosyltransferase  (n-C16 0)
   H2O + 1,2-Diacyl-sn-glycerol (dihexadecanoyl, n-C16:0) + UDP-6-sulfoquinovose → H+ + UDP C9H11N2O12P2 + Sulfoquinovosyldiacylglycerol (n-C16 0)  (cytosol)
   Genes: SGL_RS12975

3. Sulfoquinovosyltransferase  (n-C16 1)
   H2O + 1,2-Diacyl-sn-glycerol (dihexadec-9-enoyl, n-C16:1) + UDP-6-sulfoquinovose → H+ + UDP C9H11N2O12P2 + Sulfoquinovosyldiacylglycerol (n-C16 1)  (cytosol)
   Genes: SGL_RS12975

4. Sulfoquinovosyltransferase  (n-C18 3)
   H2O + 1,2-Diacyl-sn-glycerol (dioctadec-6-9-12-trienoyl, n-C18 3) + UDP-6-sulfoquinovose → H+ + UDP C9H11N2O12P2 + Sulfoquinovosyldiacylglycerol (n-C18 3)  (cytosol)
   Genes: SGL_RS12975

5. Sulfoquinovosyltransferase  (n-C18 0)
   H2O + 1,2-Diacyl-sn-glycerol (dioctadecanoyl, n-C18:0) + UDP-6-sulfoquinovose → H+ + UDP C9H11N2O12P2 + Sulfoquinovosyldiacylglycerol (n-C18 0)  (cytosol)
   Genes: SGL_RS12975

6. Sulfoquinovosyltransferase  (n-C18 1)
   H2O + 1,2-Diacyl-sn-glycerol (dioctadec-11-enoyl, n-C18:1) + UDP-6-sulfoquinovose → H+ + UDP C9H11N2O12P2 + Sulfoquinovosyldiacylglycerol (n-C18 1)  (cytosol)
   Genes: SGL_RS12975

7. Sulfoquinovosyltransferase  (n-C18 1)
   H2O + 1,2-Diacyl-sn-glycerol (dioctadec-9-enoyl, n-C18 1) + UDP-6-sulfoquinovose → H+ + UDP C9H11N2O12P2 + Sulfoquinovosyldiacylglycerol (n-C18 1)  (cytosol)
   Genes: SGL_RS12975

8. Sulfoquinovosyltransferase  (n-C18 2)
   H2O + 1,2-Diacyl-sn-glycerol (dioctadec-9-12-dienoyl, n-C18 2) + UDP-6-sulfoquinovose → H+ + UDP C9H11N2O12P2 + Sulfoquinovosyldiacylglycerol (n-C18 2)  (cytosol)
   Genes: SGL_RS12975

9. Sulfoquinovosyltransferase  (n-C18 3)
   H2O + 1,2-Diacyl-sn-glycerol (dioctadec-9-12-15-trienoyl, n-C18 3) + UDP-6-sulfoquinovose → H+ + UDP C9H11N2O12P2 + Sulfoquinovosyldiacylglycerol (n-C18 3)  (cytosol)
   Genes: SGL_RS12975

10. Sulfoquinovosyltransferase  (n-C18 4)
   H2O + 1,2-Diacyl-sn-glycerol (dioctadec-6-9-12-15-tetraenoyl, n-C18 4) + UDP-6-sulfoquinovose → H+ + UDP C9H11N2O12P2 + Sulfoquinovosyldiacylglycerol (n-C18 4)  (cytosol)
   Genes: SGL_RS12975

Subsystem: Sulfolipid Biosynthesis